CoA synthesis in Bifidobacterium angulatum DSM 20098
Subsystem of AGORA 1.03 Bifidobacterium angulatum DSM 20098, a genome-scale metabolic model of Bifidobacterium angulatum DSM 20098. It holds 8 reactions and 8 genes.

1. acyl-carrier protein synthase (ACPS1), EC 2.7.8.7
   apoprotein + Coenzyme A => acyl carrier protein + proton + adenosine 3,5-bismonophosphate(4-)  (cytosol)
   Genes: 518635.5.peg.1402

2. 2 dehydropantoate 2 reductase (DPRr)
   2-Dehydropantoate + proton + Nicotinamide adenine dinucleotide phosphate - reduced <=> Nicotinamide adenine dinucleotide phosphate + (R)-Pantoate  (cytosol)
   Genes: (518635.5.peg.421 and 518635.5.peg.422) or 518635.5.peg.518

3. Pantothenate Kinase (PNTK), EC 2.7.1.33
   ATP + (R)-Pantothenate => D-4-Phosphopantothenate + ADP + proton  (cytosol)
   Genes: 518635.5.peg.108

4. Phosphopantothenate-Cysteine Ligase (PPNCL3), EC 6.3.2, 6.3.2.5
   D-4-Phosphopantothenate + ATP + L-cysteine => N-((R)-4-Phosphopantothenoyl)-L-cysteine + AMP + proton + Diphosphate  (cytosol)
   Genes: 518635.5.peg.107

5. Phosphopantothenoylcysteine Decarboxylase (PPCDC), EC 4.1.1.36
   N-((R)-4-Phosphopantothenoyl)-L-cysteine + proton => carbon dioxide + Pantetheine 4-phosphate  (cytosol)
   Genes: 518635.5.peg.107

6. Phosphopantetheine Adenylyltransferase (Ec 2.7.7.3) (PTPAT)
   ATP + proton + Pantetheine 4-phosphate => Dephospho-CoA + Diphosphate  (cytosol)
   Genes: 518635.5.peg.1438

7. Dephospho Coenzyme A Kinase (DPCOAK), EC 2.7.1.24
   ATP + Dephospho-CoA => ADP + Coenzyme A + proton  (cytosol)
   Genes: 518635.5.peg.1158

8. (R)-4-Phosphopantothenate:L-Cysteine Ligase Ec:6.3.2.5 (r0671)
   D-4-Phosphopantothenate + CTP + L-cysteine => N-((R)-4-Phosphopantothenoyl)-L-cysteine + CMP + proton + Diphosphate  (cytosol)
   Genes: 518635.5.peg.107